queuosine biosynthesis in Pseudomonas putida KT2440
Subsystem of Generated from BioCyc Pathway/Genome Database (SystemsBioinformatics/pub-data), a genome-scale metabolic model of Pseudomonas putida KT2440. It holds 4 reactions and 4 genes.

1. queuine:NADP+ oxidoreductase (RXN0-4022), EC 1.7.1.13
   preQ0 + 2 NADPH + 3 H+ -> preQ1 + 2 NADP+  (CCO-CYTOSOL)
   Genes: PP_2160
   Note: BIOCYC: RXN0-4022

2. Q-insertase (RXN0-1321), EC 2.4.2.29
   a guanine34 in tRNA + preQ1 -> a 7-aminomethyl-7-deazaguanosine34 in tRNA + guanine  (CCO-CYTOSOL)
   Genes: PP_0833
   Note: BIOCYC: RXN0-1321

3. S-adenosylmethionine:tRNA ribosyltransferase-isomerase (RXN0-1342), EC 2.4.99.17
   a 7-aminomethyl-7-deazaguanosine34 in tRNA + S-adenosyl-L-methionine -> an epoxyqueuosine34 in tRNA + L-methionine + adenine + H+  (CCO-CYTOSOL)
   Genes: PP_0832
   Note: BIOCYC: RXN0-1342

4. RXN-12104, EC 1.17.99.6
   an epoxyqueuosine34 in tRNA + a reduced electron acceptor -> a queuosine34 in tRNA + an oxidized electron acceptor + H2O  (CCO-CYTOSOL)
   Genes: PP_4900
   Note: BIOCYC: RXN-12104

Genes: PP_2160, PP_0833, PP_0832, PP_4900